Path2Models BMID000000141226: Benzoxazinoid biosynthesis
Organism: Desulfovibrio aespoeensis (strain ATCC 700646 / DSM 10631 / Aspo-2)
1 reaction and 3 genes.
The model assigns no subsystems; reactions are grouped by the KEGG pathway of their KEGG reaction, so a group may be only a fragment of its pathway. Arrows are two-way because the pipeline did not curate directions.

1. (1S,2R)-1-C-(indol-3-yl)glycerol 3-phosphate D-glyceraldehyde-3-phosphate-lyase (MNXR5141_i), EC 4.1.2.8, 4.2.1.20
   indole + D-glyceraldehyde 3-phosphate <-> (1S,2R)-1-C-(indol-3-yl)glycerol 3-phosphate(2-)  (intracellular)
   Genes: Daes_0945 or MetaCyc_GH9Z_962_MONOMER or MetaCyc_GH9Z_961_MONOMER

Genes: Daes_0945, MetaCyc_GH9Z_962_MONOMER, MetaCyc_GH9Z_961_MONOMER